One subsystem of KBase model GCF_000024125.1, a genome-scale metabolic model of Robiginitalea biformata HTCC2501: 13 reactions and 11 genes.
The model file names no subsystems; reactions are grouped by the subsystem or pathway that their identifiers have in BiGG, VMH, KEGG or MetaCyc, so a group may be only a fragment of its pathway.

- Acetyl-CoA + L-Serine → CoA + O-Acetyl-L-serine in the cytosol. acetyl-CoA:L-serine O-acetyltransferase (EC 2.3.1.30), encoded by RB2501_RS11395. KEGG R00586.
- H2S + O-Acetyl-L-serine → Acetate + L-Cysteine in the cytosol. O3-acetyl-L-serine:hydrogen-sulfide 2-amino-2-carboxyethyltransferase (EC 2.5.1.47, 2.5.1.65), encoded by RB2501_RS11400. KEGG R00897.
- L-Cysteine + O-Acetyl-L-homoserine ⇌ Acetate + H+ + Cystathionine in the cytosol. O-Acetyl-L-homoserine succinate-lyase (adding cysteine) (EC 2.5.1.48), encoded by RB2501_RS10195. KEGG R03217.
- H2S + O-Succinyl-L-homoserine → Succinate + Homocysteine in the cytosol. O4-succinyl-L-homoserine:hydrogen sulfide S-(3-amino-3-carboxypropyl)transferase (EC 2.5.1.-, 2.5.1.48), encoded by RB2501_RS15500 and RB2501_RS10655. KEGG R01288.
- Homocysteine + 5-Methyltetrahydrofolate ⇌ L-Methionine + Tetrahydrofolate in the cytosol. 5-Methyltetrahydrofolate:L-homocysteine S-methyltransferase (EC 2.1.1.13), encoded by RB2501_RS15465. KEGG R00946.
- H2O + ATP + L-Methionine → Phosphate + PPi + S-Adenosyl-L-methionine + H+ in the cytosol. ATP:L-methionine S-adenosyltransferase (EC 2.5.1.6), encoded by RB2501_RS15510. KEGG R00177.
- H2O + L-Methionine + trdox ⇌ L-Methionine S-oxide + trdrd in the cytosol. L-methionine:oxidized-thioredoxin S-oxidoreductase (EC 1.8.4.13, 1.8.4.14), encoded by RB2501_RS05475 and RB2501_RS08100. KEGG R02025.
- H2S2O3 + O-Acetyl-L-homoserine + trdrd → Acetate + H+ + Sulfite + Homocysteine + trdox in the cytosol. O-acetyl-L-homoserine acetate-lyase (L-homocysteine forming), encoded by RB2501_RS15500 and RB2501_RS10655. KEGG R02026.
- H2O + S-Adenosyl-homocysteine ⇌ Homocysteine + Adenosine in the cytosol. S-Adenosyl-L-homocysteine hydrolase (EC 3.3.1.1), encoded by RB2501_RS04720. KEGG R00192.
- H2O + O-Succinyl-L-homoserine → NH3 + Succinate + H+ + 2-Oxobutyrate in the cytosol. O-Succinyl-L-homoserine succinate-lyase (deaminating; 2-oxobutanoate-forming) (EC 2.5.1.48, 4.3.1.-), encoded by RB2501_RS10195. KEGG R00999.
- ATP + 5-Methylthio-D-ribose ⇌ ADP + H+ + methylthioribose-1-phosphate in the cytosol. ATP:S5-methyl-5-thio-D-ribose 1-phosphotransferase (EC 2.7.1.100), encoded by RB2501_RS05370. KEGG R04143.
- Acetyl-CoA + L-Homoserine → CoA + O-Acetyl-L-homoserine in the cytosol. Acetyl-CoA:L-homoserine O-acetyltransferase (EC 2.3.1.31), no gene assigned. KEGG R01776.
- H2S + O-Acetyl-L-homoserine → Acetate + Homocysteine in the cytosol. O-acetyl-L-homoserine:hydrogen sulfide S-(3-amino-3-carboxypropyl)transferase (EC 2.5.1.49, 4.2.99.10), encoded by RB2501_RS15500 and RB2501_RS10655. KEGG R01287.

Subsystem: Cysteine and methionine metabolism